SRR9222180.asm1 (Gibbons-Lab/2021_microbiome_course_data): Inorganic Ion Transport and Metabolism
Organism: an organism or community that the file does not name
56 reactions and 47 genes.
The model file names no subsystems; reactions are grouped by the subsystem or pathway that their identifiers have in BiGG, VMH, KEGG or MetaCyc, so a group may be only a fragment of its pathway.

1. Calcium / sodium antiporter (1:1) (CAt6pp)
   Calcium [cytosol] + Sodium [periplasm] <=> Calcium [periplasm] + Sodium [cytosol]

2. Copper (Cu+2) ABC transporter (periplasm) (CU2abcpp), EC 3.6.3.4
   ATP [cytosol] + Copper [cytosol] + H2O [cytosol] => ADP [cytosol] + Copper [periplasm] + H+ [cytosol] + Phosphate [cytosol]
   Genes: k141_611_9 or k141_818_8

3. 23dhbsz3  Fe III import (DHBSZ3FEtonex)
   2-3-dihydroxybenzoylserine trimer-Fe-III [extracellular space] + H+ [periplasm] => 2-3-dihydroxybenzoylserine trimer-Fe-III [periplasm] + H+ [cytosol]
   Genes: (k141_556_34 and k141_556_35) or (k141_556_34 and k141_556_35 and k141_800_25)

4. 23dhbsz3 Fe III transport via ABC system periplasm (DHBSZ3FEabcpp)
   ATP [cytosol] + 2-3-dihydroxybenzoylserine trimer-Fe-III [periplasm] + H2O [cytosol] => ADP [cytosol] + 2-3-dihydroxybenzoylserine trimer-Fe-III [cytosol] + H+ [cytosol] + Phosphate [cytosol]
   Genes: k141_1_37

5. Fe(III)-(2,3-dihydroxybenzoylserine)3 reductase via NADPH (FE3DHBZS3R)
   2 2-3-dihydroxybenzoylserine trimer-Fe-III + NADPH => 2 2-3-dihydroxybenzoylserine trimer + 2 Fe2+ + 3 H+ + NADP+  (cytosol)

6. 23DHBS polymer hydrolase (DHBZS3H)
   2-3-dihydroxybenzoylserine trimer + H2O => 2-3-dihydroxybenzoylserine dimer + 2,3-dihydroxybenzoylserine + H+  (cytosol)

7. 23DHBS polymer hydrolase (DHBZS2H)
   2-3-dihydroxybenzoylserine dimer + H2O => 2 2,3-dihydroxybenzoylserine + H+  (cytosol)

8. Iron (II) transport via ABC system (periplasm) (FE2abcpp)
   ATP [cytosol] + Fe2+ [periplasm] + H2O [cytosol] => ADP [cytosol] + Fe2+ [cytosol] + H+ [cytosol] + Phosphate [cytosol]
   Genes: k141_253_4

9. Iron transport from ferric-dicitrate via ABC system (periplasm) (FE3DCITabcpp)
   ATP [cytosol] + Fe(III)dicitrate [periplasm] + H2O [cytosol] => ADP [cytosol] + 2 Citrate [cytosol] + Iron (Fe3+) [cytosol] + H+ [cytosol] + Phosphate [cytosol]
   Genes: k141_400_17 or (k141_400_16 and k141_400_17) or (k141_400_16 and k141_586_16) or (k141_388_2 and k141_400_16 and k141_400_17)

10. Staphyloferrin A synthase (STAS)
   2 ATP + 2 Citrate + 3 H+ + Ornithine => 2 AMP + 2 Diphosphate + Staphyloferrin A  (cytosol)

11. Fe-enterobactin transport via ABC system (periplasm) (FEENTERabcpp), EC 3.6.3.34
   ATP [cytosol] + Fe-enterobactin [periplasm] + H2O [cytosol] => ADP [cytosol] + Fe-enterobactin [cytosol] + H+ [cytosol] + Phosphate [cytosol]
   Genes: k141_1_37

12. Fe-enterobactin reduction via nadph (FEENTERR4)
   2 Fe-enterobactin + NADPH => 2 Enterochelin + 2 Fe2+ + H+ + NADP+  (cytosol)

13. Enterochelin transport (secretion periplasm) (FEENTERtex)
   Enterochelin [periplasm] + H+ [periplasm] => Enterochelin [extracellular space] + H+ [cytosol]

14. Ferroxidase (FEROpp), EC 1.16.3.1
   4 Fe2+ + 4 H+ + O2 => 4 Iron (Fe3+) + 2 H2O  (periplasm)

15. Iron (III) transport via ABC system (periplasm to cytoplasm) (FE3abcpp), EC 3.6.3.30
   ATP [cytosol] + Iron (Fe3+) [periplasm] + H2O [cytosol] => ADP [cytosol] + Iron (Fe3+) [cytosol] + H+ [cytosol] + Phosphate [cytosol]
   Genes: (k141_403_29 and k141_693_4) or (k141_403_29 and k141_403_58 and k141_556_11)

16. Mercury (Hg+2) ABC transporter (periplasm) (HG2abcpp)
   ATP [cytosol] + H2O [cytosol] + Mercury charged 2 [cytosol] => ADP [cytosol] + H+ [cytosol] + Mercury charged 2 [periplasm] + Phosphate [cytosol]
   Genes: k141_611_9

17. Magnesium (+2) transport in via diffusion (MG2tpp)
   Magnesium [periplasm] => Magnesium [cytosol]
   Genes: k141_642_64

18. Magnesium (Mg+2) ABC transporter (ubtake, periplasm) (MG2uabcpp), EC 3.6.3.2
   ATP [cytosol] + H2O [cytosol] + Magnesium [periplasm] => ADP [cytosol] + H+ [cytosol] + Magnesium [cytosol] + Phosphate [cytosol]
   Genes: k141_642_64

19. Molybdate transport via ABC system (periplasm) (MOBDabcpp), EC 3.6.3.29
   ATP [cytosol] + H2O [cytosol] + Molybdate [periplasm] => ADP [cytosol] + H+ [cytosol] + Molybdate [cytosol] + Phosphate [cytosol]
   Genes: k141_642_75 or k141_642_76 or k141_693_108 or (k141_403_29 and k141_642_76) or (k141_642_75 and k141_642_76) or (k141_642_75 and k141_642_76 and k141_642_77)

20. Nitrious oxide transport (diffusion) (N2Otpp)
   Nitrous oxide [periplasm] <=> Nitrous oxide [cytosol]
   Genes: none (spontaneous)

21. Sodium transport out via proton antiport (cytoplasm to periplasm) (NAt3pp)
   H+ [periplasm] + Sodium [cytosol] => H+ [cytosol] + Sodium [periplasm]
   Genes: k141_403_54 or k141_423_13 or k141_946_2

22. Ammonia reversible transport (periplasm) (NH4tpp)
   Ammonium [periplasm] <=> Ammonium [cytosol]
   Genes: k141_403_9 (can also be spontaneous)

23. O2 transport via diffusion (periplasm) (O2tpp)
   O2 [periplasm] <=> O2 [cytosol]
   Genes: none (spontaneous)

24. Phosphate transport via ABC system (uptake, periplasm) (PIuabcpp), EC 3.6.3.27
   ATP [cytosol] + H2O [cytosol] + Phosphate [periplasm] => ADP [cytosol] + H+ [cytosol] + 2 Phosphate [cytosol]
   Genes: k141_611_17 or (k141_611_14 and k141_611_17) or (k141_611_14 and k141_611_15 and k141_611_17)

25. Salmochelin S4 Fe III transport via ABC system periplasm (SALCHS4FEabcpp)
   ATP [cytosol] + H2O [cytosol] + Salmochelin-S4-Fe-III [periplasm] => ADP [cytosol] + H+ [cytosol] + Phosphate [cytosol] + Salmochelin-S4-Fe-III [cytosol]
   Genes: k141_1_37

26. Salmochelin S4 Fe III reduction Fe III unloading (SALCHS4FER2)
   Reduced FMN + 2 Salmochelin-S4-Fe-III => 2 Fe2+ + FMN C17H19N4O9P + 4 H+ + 2 Salmochelin-S4  (cytosol)

27. Salmochelin S4 transport secretion periplasm (SALCHS4tex)
   H+ [periplasm] + Salmochelin-S4 [periplasm] => H+ [cytosol] + Salmochelin-S4 [extracellular space]

28. Selenite transport via diffusion, cytosol (SELTt)
   Selenite [extracellular space] <=> Selenite [cytosol]

29. Selenatenate transport via ABC system (periplasm) (SELabcpp)
   ATP [cytosol] + H2O [cytosol] + Selenate [periplasm] => ADP [cytosol] + H+ [cytosol] + Phosphate [cytosol] + Selenate [cytosol]
   Genes: k141_693_108 or (k141_293_10 and k141_293_11) or (k141_293_11 and k141_400_51) or (k141_403_29 and k141_642_76)

30. Selenate reductase (SELR)
   Menaquinol 8 + Selenate => H2O + Menaquinone 8 + Selenite  (cytosol)
   Genes: k141_423_14 or (k141_423_14 and k141_423_15)

31. Selenate transport via proton symport (periplasm) (SELtpp)
   2 H+ [periplasm] + Selenate [periplasm] => 2 H+ [cytosol] + Selenate [cytosol]
   Genes: k141_403_29 and k141_642_76

32. Selenite ABC transporter (periplasm) (SLNTabcpp)
   ATP [cytosol] + H2O [cytosol] + Selenite [periplasm] => ADP [cytosol] + H+ [cytosol] + Phosphate [cytosol] + Selenite [cytosol]
   Genes: k141_403_29 and k141_642_76

33. Selenite transport via proton symport (periplasm) (SLNTtpp)
   H+ [periplasm] + Selenite [periplasm] => H+ [cytosol] + Selenite [cytosol]
   Genes: k141_403_29 and k141_642_76

34. Sulfate transport in via proton symport (periplasm to cytoplasm) (SO4t2pp)
   H+ [periplasm] + Sulfate [periplasm] => H+ [cytosol] + Sulfate [cytosol]
   Genes: k141_37_29

35. Sulfate transport via ABC system (periplasm) (SULabcpp), EC 3.6.3.25
   ATP [cytosol] + H2O [cytosol] + Sulfate [periplasm] => ADP [cytosol] + H+ [cytosol] + Phosphate [cytosol] + Sulfate [cytosol]
   Genes: k141_693_108 or (k141_403_29 and k141_642_76) or (k141_642_75 and k141_642_76)

36. Thiosulfate transport via ABC system (periplasm) (TSULabcpp), EC 3.6.3.25
   ATP [cytosol] + H2O [cytosol] + Thiosulfate [periplasm] => ADP [cytosol] + H+ [cytosol] + Phosphate [cytosol] + Thiosulfate [cytosol]
   Genes: k141_693_108 or (k141_403_29 and k141_642_76) or (k141_642_75 and k141_642_76)

37. Cadmium (Cd+2) ABC transporter (periplasm) (CD2abcpp), EC 3.6.3.3, 3.6.3.46
   ATP [cytosol] + Cadmium [cytosol] + H2O [cytosol] => ADP [cytosol] + Cadmium [periplasm] + H+ [cytosol] + Phosphate [cytosol]
   Genes: k141_611_9

38. Cadmium (+2) transport in via permease (no H+) (CD2tpp)
   Cadmium [periplasm] => Cadmium [cytosol]

39. Cadmium (Cd+2) transport out via proton antiport (periplasm) (CD2t3pp)
   Cadmium [cytosol] + H+ [periplasm] => Cadmium [periplasm] + H+ [cytosol]
   Genes: k141_384_29

40. Chloride transport out via proton antiport (2:1) (periplasm) (CLt3_2pp)
   2 Chloride [cytosol] + H+ [periplasm] => 2 Chloride [periplasm] + H+ [cytosol]
   Genes: k141_37_35

41. Chloride ion transport in via diffusion (periplasm) (CLtipp)
   Chloride [periplasm] => Chloride [cytosol]

42. Cobalt (Co+2) ABC transporter (periplasm) (COBALT2abcpp)
   ATP [cytosol] + Co2+ [cytosol] + H2O [cytosol] => ADP [cytosol] + Co2+ [periplasm] + H+ [cytosol] + Phosphate [cytosol]
   Genes: k141_611_9 or (k141_586_16 and k141_586_19 and k141_929_8)

43. Cobalt II transport via ABC system periplasm I (Cobalt2abcppI)
   ATP [cytosol] + Co2+ [periplasm] + H2O [cytosol] => ADP [cytosol] + Co2+ [cytosol] + H+ [cytosol] + Phosphate [cytosol]
   Genes: k141_800_28 or (k141_586_16 and k141_586_19 and k141_929_8)

44. Cobalt (Co+2) transport out via proton antiport (periplasm) (COBALT2t3pp)
   Co2+ [cytosol] + H+ [periplasm] => Co2+ [periplasm] + H+ [cytosol]
   Genes: k141_384_29

45. Potassium transport in via proton symport (periplasm) (Kt2pp)
   H+ [periplasm] + Potassium [periplasm] => H+ [cytosol] + Potassium [cytosol]
   Genes: k141_1_67 or k141_341_2 or (k141_1_66 and k141_1_67)

46. Potassium transport out via proton antiport (periplasm) (Kt3pp)
   H+ [periplasm] + Potassium [cytosol] => H+ [cytosol] + Potassium [periplasm]
   Genes: k141_403_54 or k141_423_13

47. Manganese (Mn+2) transport out via proton antiport (periplasm) (MN2t3pp)
   H+ [periplasm] + Manganese [cytosol] => H+ [cytosol] + Manganese [periplasm]
   Genes: k141_384_29

48. Manganese Mn2 transport via ABC system periplasm (MNabc_1), EC 3.6.3.35
   ATP [cytosol] + H2O [cytosol] + Manganese [periplasm] => ADP [cytosol] + H+ [cytosol] + Manganese [cytosol] + Phosphate [cytosol]
   Genes: k141_1_7 or k141_403_58

49. Nickle (Ni+2) ABC transporter (periplasm) (NI2abcpp), EC 3.6.3.24
   ATP [cytosol] + H2O [cytosol] + Nickel [cytosol] => ADP [cytosol] + H+ [cytosol] + Nickel [periplasm] + Phosphate [cytosol]
   Genes: k141_611_9

50. Nickel transport via ABC system (uptake, periplasm) (NI2uabcpp), EC 3.6.3.24
   ATP [cytosol] + H2O [cytosol] + Nickel [periplasm] => ADP [cytosol] + H+ [cytosol] + Nickel [cytosol] + Phosphate [cytosol]
   Genes: k141_585_3 or k141_585_5 or k141_586_16 or (k141_586_16 and k141_586_19 and k141_929_8)

51. Nickle (Ni+2) transport out via proton antiport (periplasm) (NI2t3pp)
   H+ [periplasm] + Nickel [cytosol] => H+ [cytosol] + Nickel [periplasm]
   Genes: k141_384_29

52. Nitrite transport in via proton symport, reversible (periplasm) (NO2t2rpp)
   H+ [periplasm] + Nitrite [periplasm] => H+ [cytosol] + Nitrite [cytosol]
   Genes: k141_988_12

53. Nitrate transport in via nitrite antiport (periplasm) (NO3t7pp)
   Nitrite [cytosol] + Nitrate [periplasm] => Nitrite [periplasm] + Nitrate [cytosol]
   Genes: k141_988_12

54. Zinc (Zn+2) ABC transporter, efflux (periplasm) (ZN2abcpp), EC 3.6.3.5
   ATP [cytosol] + H2O [cytosol] + Zinc [cytosol] => ADP [cytosol] + H+ [cytosol] + Phosphate [cytosol] + Zinc [periplasm]
   Genes: k141_611_9

55. Zinc (Zn+2) transport via ABC system (periplasm) (ZNabcpp), EC 3.6.3.5
   ATP [cytosol] + H2O [cytosol] + Zinc [periplasm] => ADP [cytosol] + H+ [cytosol] + Phosphate [cytosol] + Zinc [cytosol]
   Genes: k141_1_7 or k141_586_16 or k141_800_23 or k141_929_8 or k141_946_12

56. Zinc (Zn+2) transport out via proton antiport (periplasm) (ZN2t3pp)
   H+ [periplasm] + Zinc [cytosol] => H+ [cytosol] + Zinc [periplasm]
   Genes: k141_384_29